AGORA2 Escherichia coli DEC4C: Benzoate degradation
Organism: Escherichia coli DEC4C
3 reactions and 2 genes.

1. 3-oxoadipyl-CoA thiolase (3OXCOAT), EC 2.3.1.174
   Coenzyme A + 3-Oxoadipyl-CoA → Acetyl-CoA + Succinyl-CoA  (cytosol)

2. 1,2-dihydrodihydroxybenzoate dehydrogenase (BZDIOLDH), EC 1.3.1.25
   cis-1,2-dihydroxycyclohexa-3,5-diene-1-carboxylate + Nicotinamide adenine dinucleotide → Catechol + Carbon dioxide + proton + Nicotinamide adenine dinucleotide - reduced  (cytosol)
   Genes: WP_000347633.1

3. benzoylformate carboxy-lyase (BZLFCL)
   Benzoylformate + proton ⇌ Benzaldehyde + Carbon dioxide  (cytosol)
   Genes: BC28_RS14665